Thiamine metabolism in Gardnerella vaginalis
Subsystem of 2702.489 (emmamglass/bacterialvaginosis_interactions), a genome-scale metabolic model of Gardnerella vaginalis. It holds 6 reactions and 4 genes.
The model file names no subsystems; reactions are grouped by the subsystem or pathway that their identifiers have in BiGG, VMH, KEGG or MetaCyc, so a group may be only a fragment of its pathway.
Identifiers like gvh:HMPREF9231_0090 are KEGG genes, often of other species, which seem to stand in for this genome's matching genes.

- 4-Methyl-5--2-hydroxyethyl-thiazole + ATP <=> 4-Methyl-5--2-phosphoethyl-thiazole + ADP + H+ in the cytosol. Hydroxyethylthiazole Kinase (EC 2.7.1.50), encoded by gvh:HMPREF9231_0090.
- Toxopyrimidine + ATP <=> ADP + H+ + 4-Amino-5-phosphomethyl-2-methylpyrimidine in the cytosol. Hydroxymethylpyrimidine Kinase (Phosphorylating) (EC 2.7.1.49), encoded by gvg:HMPREF0421_20209.
- 4-Amino-5-phosphomethyl-2-methylpyrimidine + ATP <=> 4-Amino-2-methyl-5-diphosphomethylpyrimidine + ADP in the cytosol. Hydroxymethylpyrimidine Phosphokinase (EC 2.7.4.7), encoded by gvg:HMPREF0421_20209.
- Thiamin + ATP <=> TPP + AMP + H+ in the cytosol. Thiamine Pyrophosphokinase (EC 2.7.6.2), encoded by gvg:HMPREF0421_21167.
- H2O + TPP <=> Phosphate + H+ + Thiamine phosphate in the cytosol. Thiamin Diphosphate Phosphohydrolase (EC 3.6.1.15), encoded by psuu:Psuf_007680.
- Thiamine phosphate + H2O => Phosphate + H+ + Thiamin in the cytosol. Rxnqt-4191.D (EC 3.1.3.-, 3.1.3.100, 3.1.3.2), encoded by psuu:Psuf_007680.

Genes: gvg:HMPREF0421_21167, gvh:HMPREF9231_0090, gvg:HMPREF0421_20209, psuu:Psuf_007680